One subsystem of MEintmetabat2538Balanced (celawson87/reverseEcology), a genome-scale metabolic model of an organism or community that the file does not name: 4 reactions and 2 genes.

- Farnesylfarnesylgeraniol + PPi => Isopentenyldiphosphate + all-trans-Heptaprenyl diphosphate in the cytoplasm. rxn12008 (EC 2.5.1.-), encoded by kb|g.236108.CDS.328 or kb|g.236108.CDS.194.
- Isopentenyldiphosphate + pendp => PPi + all-trans-Hexaprenyl diphosphate in the cytoplasm. PPTT (EC 2.5.1.33), encoded by kb|g.236108.CDS.328 or kb|g.236108.CDS.194.
- Isopentenyldiphosphate + all-trans-Hexaprenyl diphosphate => all-trans-Heptaprenyl diphosphate + PPi in the cytoplasm. trans-hexaprenyltranstransferase (EC 2.5.1.30), encoded by kb|g.236108.CDS.328 or kb|g.236108.CDS.194.
- Isopentenyldiphosphate + Geranylgeranyl diphosphate => PPi + pendp in the cytoplasm. GGTT (EC 2.5.1.81), encoded by kb|g.236108.CDS.328 or kb|g.236108.CDS.194.

Subsystem: Proteorhodopsin|Polyprenyl Diphosphate Biosynthesis